AGORA2 Streptococcus pneumoniae 2009: Pyrimidine synthesis
Organism: Streptococcus pneumoniae 2009
22 reactions and 20 genes.

1. Carbamoyl-Phosphate Synthase (Glutamine-Hydrolysing), EC 6.3.5.5
   2 ATP + L-glutamine + Water + Bicarbonate -> 2 ADP + Carbamoyl phosphate + L-glutamate + 2 proton + hydrogenphosphate  (cytosol)
   Genes: 1239791.3.280_1.peg or 1239791.3.281_4.peg

2. aspartate carbamoyltransferase, EC 2.1.3.2
   L-aspartate + Carbamoyl phosphate -> N-Carbamoyl-L-aspartate + proton + hydrogenphosphate  (cytosol)
   Genes: 1239791.3.282_5.peg

3. Dihydroorotase, EC 3.5.2.3
   (S)-dihydroorotate + Water <-> N-Carbamoyl-L-aspartate + proton  (cytosol)
   Genes: 1239791.3.1303_6.peg

4. CTP Synthase (Glutamine), EC 6.3.4.2
   ATP + L-glutamine + Water + UTP -> ADP + CTP + L-glutamate + 2 proton + hydrogenphosphate  (cytosol)
   Genes: 1239791.3.1342_19.peg or 1239791.3.1343_19.peg

5. Fumarate dependent DHORD, EC 1.3.98.1
   (S)-dihydroorotate + Fumarate -> Orotate + Succinate  (cytosol)
   Genes: 1239791.3.1756_8.peg or 1239791.3.1757_8.peg or 1239791.3.1758_8.peg or 1239791.3.1908_9.peg

6. Orotidine-5-phosphate pyrophosphate phosphoribosyltransferase, EC 2.4.2.10
   Orotate + 5-Phospho-alpha-D-ribose 1-diphosphate -> Orotidine 5-phosphate + Diphosphate  (cytosol)
   Genes: 1239791.3.341_13.peg

7. Orotidine-5-Phosphate Decarboxylase, EC 4.1.1.23
   proton + Orotidine 5-phosphate -> Carbon dioxide + UMP  (cytosol)
   Genes: 1239791.3.339_14.peg or 1239791.3.340_14.peg

8. Uridine Kinase (ATP:Uridine), EC 2.7.1.213, 2.7.1.48
   ATP + Uridine -> ADP + proton + UMP  (cytosol)
   Genes: D058_RS14230

9. cytidine kinase (dCTP:Cytidine), EC 2.7.1.48
   Cytidine + dCTP -> CMP + dCDP + proton  (cytosol)
   Genes: D058_RS14230

10. cytidine kinase (dUTP:Cytidine), EC 2.7.1.48
   Cytidine + dUTP -> CMP + dUDP + proton  (cytosol)
   Genes: D058_RS14230

11. cytidine kinase (dATP:Cytidine), EC 2.7.1.48
   Cytidine + dATP -> CMP + dADP + proton  (cytosol)
   Genes: D058_RS14230

12. cytidine kinase (dGTP:Cytidine), EC 2.7.1.48
   Cytidine + dGTP -> CMP + dGDP + proton  (cytosol)
   Genes: D058_RS14230

13. cytidine kinase (dTTP:Cytidine), EC 2.7.1.48
   Cytidine + dTTP -> CMP + dTDP + proton  (cytosol)
   Genes: D058_RS14230

14. uridine kinase (GTP:Uridine), EC 2.7.1.48
   GTP + Uridine -> GDP + proton + UMP  (cytosol)
   Genes: D058_RS14230

15. uridine kinase (ITP:Uridine), EC 2.7.1.48
   ITP(3-) + Uridine -> proton + IDP(3-) + UMP  (cytosol)
   Genes: D058_RS14230

16. uridine kinase (UTP:Uridine), EC 2.7.1.48
   Uridine + UTP -> proton + UDP + UMP  (cytosol)
   Genes: D058_RS14230

17. uridine kinase (dCTP:Uridine), EC 2.7.1.48
   dCTP + Uridine -> dCDP + proton + UMP  (cytosol)
   Genes: D058_RS14230

18. uridine kinase (dUTP:Uridine), EC 2.7.1.48
   dUTP + Uridine -> dUDP + proton + UMP  (cytosol)
   Genes: D058_RS14230

19. uridine kinase (dATP:Uridine), EC 2.7.1.48
   dATP + Uridine -> dADP + proton + UMP  (cytosol)
   Genes: D058_RS14230

20. uridine kinase (dGTP:Uridine), EC 2.7.1.48
   dGTP + Uridine -> dGDP + proton + UMP  (cytosol)
   Genes: D058_RS14230

21. uridine kinase (dTTP:Uridine), EC 2.7.1.48
   dTTP + Uridine -> dTDP + proton + UMP  (cytosol)
   Genes: D058_RS14230

22. yUMP synthetase, EC 4.2.1.70
   alpha-D-Ribose 5-phosphate + uracil <-> Water + Pseudouridine 5-phosphate  (cytosol)
   Genes: (D058_RS23095 and D058_RS14245) or (unknown gene and D058_RS16935 and (D058_RS14720 or D058_RS13400) and unknown gene and D058_RS20970 and unknown gene)

Genes: 1239791.3.282_5.peg, 1239791.3.280_1.peg, 1239791.3.281_4.peg, 1239791.3.1342_19.peg, 1239791.3.1343_19.peg, 1239791.3.1756_8.peg, 1239791.3.1757_8.peg, 1239791.3.1758_8.peg, 1239791.3.1908_9.peg, 1239791.3.1303_6.peg, 1239791.3.339_14.peg, 1239791.3.340_14.peg, 1239791.3.341_13.peg, D058_RS14230, D058_RS23095, D058_RS14245, D058_RS16935, D058_RS14720, D058_RS13400, D058_RS20970